370_genome (pavan-kumar-s/community_modelling): L-isoleucine degradation I
Organism: an organism or community that the file does not name
6 reactions and 3 genes.

1. L-Leucine:2-oxoglutarate aminotransferase (rxn00806_c0), EC 2.6.1.42
   2-Oxoglutarate + L-Leucine <-> L-Glutamate + 4MOP  (cytosol)
   Genes: NODE_1_553778_554845 or NODE_1_156009_157103
   KEGG R01090; MetaNetX MNXR96229

2. L-Valine:2-oxoglutarate aminotransferase (rxn00903_c0), EC 2.6.1.42
   2-Oxoglutarate + L-Valine <-> L-Glutamate + 3-Methyl-2-oxobutanoate  (cytosol)
   Genes: NODE_1_553778_554845 or NODE_1_156009_157103
   KEGG R01214; MetaNetX MNXR96230

3. L-Isoleucine:2-oxoglutarate aminotransferase (rxn01575_c0), EC 2.6.1.42
   2-Oxoglutarate + L-Isoleucine <-> L-Glutamate + 3MOP  (cytosol)
   Genes: NODE_1_553778_554845 or NODE_1_156009_157103
   KEGG R02199; MetaNetX MNXR96228

4. (S)-3-methyl-2-oxopentanoate:NAD+ 2-oxidoreductase (CoA-methylbutanoylating) (rxn02269_c0), EC 1.2.1.25
   NAD + CoA + 3MOP -> CO2 + NADH + 2-Methylbutyryl-CoA  (cytosol)
   Genes: NODE_1_258331_256850
   MetaNetX MNXR102174

5. 3-methyl-2-oxobutanoate:NAD+ oxidoreductase (CoA-mehtylpropanoylating) (rxn00899_c0), EC 1.2.1.25
   NAD + CoA + 3-Methyl-2-oxobutanoate -> CO2 + NADH + Isobutyryl-CoA  (cytosol)
   Genes: NODE_1_258331_256850
   KEGG R01210; MetaNetX MNXR102173

6. 4-methyl-2-oxopentanoate:NAD+ oxidoreductase (CoA-mehtylpropanoylating) (rxn01207_c0), EC 1.2.1.25
   NAD + CoA + 4MOP -> CO2 + NADH + Isovaleryl-CoA  (cytosol)
   Genes: NODE_1_258331_256850
   KEGG R01651; MetaNetX MNXR102172

Genes: NODE_1_553778_554845, NODE_1_156009_157103, NODE_1_258331_256850